Generated by homology with MetaCyc database (JunGeng/Microbiota-D3): UMP biosynthesis I
Organism: Alistipes putredinis DSM 17216
5 reactions and 6 genes.

- (S)-dihydroorotate + H2O ⇌ N-carbamoyl-L-aspartate + H+ in the system. dihydroorotase;dihydrooratase (EC 3.5.2.3), encoded by ALIPUT_RS10135 [WP_004329834.1].
- 2 ATP + L-glutamine + hydrogencarbonate + H2O → 2 ADP + carbamoyl phosphate + L-glutamate + 2 H+ + phosphate in the system. carbamoyl phosphate synthase;carbamoyl-phosphate synthetase;carbamoyl phosphate synthetase;glutamine-dependent carbamoyl-phosphate synthase;carbamoyl-phosphate synthase (glutamine-hydrolysing) (EC 6.3.5.5), encoded by carA [WP_004329835.1] or carB [WP_004329836.1].
- (S)-dihydroorotate + ETR-Quinones → ETR-Quinols + orotate in the system. dihydroorotate dehydrogenase (EC 1.3.5.2), encoded by ALIPUT_RS11110 [WP_004330080.1].
- orotidine 5'-phosphate + diphosphate ⇌ orotate + 5-phospho-alpha-D-ribose 1-diphosphate in the system. orotate phosphoribosyltransferase (EC 2.4.2.10), encoded by pyrE [WP_004329844.1].
- orotidine 5'-phosphate + H+ → CO2 + UMP in the system. orotidine-5'-phosphate decarboxylase;orotidine 5'-phosphate decarboxylase (EC 4.1.1.23), encoded by pyrF [WP_004329840.1].